Valine, leucine and isoleucine degradation in Cutibacterium acnes KPA171202
Subsystem of KBase model GCF_000008345.1, a genome-scale metabolic model of Cutibacterium acnes KPA171202. It holds 7 reactions and 4 genes.
The model file names no subsystems; reactions are grouped by the subsystem or pathway that their identifiers have in BiGG, VMH, KEGG or MetaCyc, so a group may be only a fragment of its pathway.

reaction | equation | compartment | EC | gene rule | PMID
rxn01925_c0: 2-methylpropanoyl-CoA:enzyme N6-(dihydrolipoyl)lysine S-(2-methylpropanoyl)transferase | Dihydrolipoamide + Isobutyryl-CoA <-> CoA + S-(2-Methylpropionyl)-dihydrolipoamide | cytosol | 2.3.1.168 | PPA_RS03545 and PPA_RS10500 | -
rxn01575_c0: L-Isoleucine:2-oxoglutarate aminotransferase | 2-Oxoglutarate + L-Isoleucine <-> L-Glutamate + 3MOP | cytosol | 2.6.1.42 | PPA_RS06915 | -
rxn00903_c0: L-Valine:2-oxoglutarate aminotransferase | 2-Oxoglutarate + L-Valine <-> L-Glutamate + 3-Methyl-2-oxobutanoate | cytosol | 2.6.1.42, 2.6.1.6 | PPA_RS06915 | -
rxn00806_c0: L-Leucine:2-oxoglutarate aminotransferase | 2-Oxoglutarate + L-Leucine <-> L-Glutamate + 4MOP | cytosol | 2.6.1.42, 2.6.1.6, 2.6.1.67 | PPA_RS06915 | -
rxn06586_c0: 3-methylbutanoyl-CoA:enzyme N6-(dihydrolipoyl)lysine S-(3-methylbutanoyl)transferase | Dihydrolipoamide + Isovaleryl-CoA <-> CoA + S-(3-Methylbutanoyl)-dihydrolipoamide-E | cytosol | 2.3.1.168 | PPA_RS03545 and PPA_RS10500 | -
rxn00602_c0: (R)-Methylmalonyl-CoA CoA-carbonylmutase | L-methylmalonyl-CoA <-> Succinyl-CoA | cytosol | 5.4.99.2 | PPA_RS03070 | -
rxn06335_c0: (S)-2-methylbutanoyl-CoA:enzyme N6-(dihydrolipoyl)lysine S-(2-methylbutanoyl)transferase | Dihydrolipoamide + 2-Methylbutyryl-CoA <-> CoA + S-(2-Methylbutanoyl)-dihydrolipoamide-E | cytosol | 2.3.1.168 | PPA_RS03545 and PPA_RS10500 | -